One subsystem of 1196186.3 (emmamglass/PATHGENN), a genome-scale metabolic model of Listeria monocytogenes serotype 1/2a str. 08-7669: 15 reactions and 14 genes.
The model file names no subsystems; reactions are grouped by the subsystem or pathway that their identifiers have in BiGG, VMH, KEGG or MetaCyc, so a group may be only a fragment of its pathway.
Gene identifiers with a prefix, such as rum:CK1_06990, appear to be sequence matches in KEGG and can belong to other species.

1. 5-Formyltetrahydrofolate Cyclo-Ligase, EC 6.3.3.2
   5-Formyltetrahydrofolate + ATP => ADP + Phosphate + 5-10-Methenyltetrahydrofolate  (cytosol)
   Genes: rum:CK1_06990 or lmo:lmo1336 or lki:LKI_09915

2. Methenyltetrahydrofolate Cyclohydrolase, EC 3.5.4.9
   H+ + 10-Formyltetrahydrofolate <=> 5-10-Methenyltetrahydrofolate + H2O  (cytosol)
   Genes: pbk:Back11_04660 or lmo:lmo1360

3. Methylenetetrahydrofolate Dehydrogenase (Nadp+), EC 1.5.1.5
   NADPH + 5-10-Methenyltetrahydrofolate <=> NADP + 5-10-Methylenetetrahydrofolate  (cytosol)
   Genes: pbk:Back11_04660 or lmo:lmo1360

4. 5-Methyltetrahydrofolate:Nad+ Oxidoreductase, EC 1.5.1.20
   NADH + H+ + 5-10-Methylenetetrahydrofolate <=> NAD + 5-Methyltetrahydrofolate  (cytosol)
   Genes: bbar:RHAL1_02630

5. 5,10-methylenetetrahydrofolate reductase (FADH)-(NADP), EC 1.5.1.20
   NADPH + H+ + 5-10-Methylenetetrahydrofolate <=> NADP + 5-Methyltetrahydrofolate  (cytosol)
   Genes: bbar:RHAL1_02630

6. N2-Formyl-N1-(5-phospho-D-ribosyl)glycinamide formyltransferase, EC 2.1.2.2
   2 H+ + Tetrahydrofolate + N-Formyl-GAR <=> H2O + 5-10-Methenyltetrahydrofolate + GAR  (cytosol)
   Genes: lmo:lmo1766

7. RXN-6321, EC 2.1.2.10
   H+ + 5-Formyltetrahydrofolate => H2O + 5-10-Methenyltetrahydrofolate  (cytosol)
   Genes: lmt:LMRG_00798

8. Formate--Tetrahydrofolate Ligase, EC 6.3.4.3
   ATP + Formate + Tetrahydrofolate <=> 10-Formyltetrahydrofolate + ADP + Phosphate  (cytosol)
   Genes: asac:ATHSA_0965 or lmn:LM5578_2078

9. 10-Formyltetrahydrofolate:L-methionyl-tRNA N-formyltransferase, EC 2.1.2.9
   L-Methionyl-tRNA + 10-Formyltetrahydrofolate <=> N-Formylmethionyl-tRNA + H+ + Tetrahydrofolate  (cytosol)
   Genes: lmn:LM5578_2025 or eat:EAT1b_2867

10. 5,6,7,8-Tetrahydrofolate:Nadp+ Oxidoreductase, EC 1.5.1.3
   Folate + 2 NADPH + 2 H+ <=> 2 NADP + Tetrahydrofolate  (cytosol)
   Genes: lmn:LM5578_2075 or tpt:Tpet_1150

11. 5,6,7,8-tetrahydrofolate:NADP+ oxidoreductase, EC 1.5.1.3
   NADP + Tetrahydrofolate <=> NADPH + H+ + Dihydrofolate  (cytosol)
   Genes: lmn:LM5578_2075 or tpt:Tpet_1150

12. Dihydrofolate:NAD+ oxidoreductase, EC 1.5.1.3
   NAD + Dihydrofolate <=> NADH + H+ + Folate  (cytosol)
   Genes: lmn:LM5578_2075 or tpt:Tpet_1150

13. 5,6,7,8-Tetrahydrofolate:NAD+ oxidoreductase, EC 1.5.1.3
   2 NAD + Tetrahydrofolate <=> 2 NADH + 2 H+ + Folate  (cytosol)
   Genes: lmn:LM5578_2075 or tpt:Tpet_1150

14. Dihydrofolate:NADP+ oxidoreductase, EC 1.5.1.3
   NADP + Dihydrofolate <=> NADPH + H+ + Folate  (cytosol)
   Genes: lmn:LM5578_2075 or tpt:Tpet_1150

15. 5,6,7,8-Tetrahydrofolate:NAD+ oxidoreductase, EC 1.5.1.3
   NADH + H+ + Dihydrofolate <=> NAD + Tetrahydrofolate  (cytosol)
   Genes: lmn:LM5578_2075 or tpt:Tpet_1150

Subsystem: One carbon pool by folate